A KEGG organism pathway
Organism: Micromonospora sp. B006 (Prokaryotes > Bacteria > Actinomycetota > Micromonospora)
Projected from a reference pathway through KEGG orthologs, so not all of it need apply to this organism.

Reaction sequence 1
1. Phosphatidate => CDP-diacylglycerol. CTP + Phosphatidate <=> Diphosphate + CDP-diacylglycerol (R01799, EC 2.7.7.41). Catalysed by phosphatidate cytidylyltransferase: MicB006_1435.
2. CDP-diacylglycerol => Phosphatidylserine. CDP-diacylglycerol + L-Serine <=> CMP + Phosphatidylserine (R01800, EC 2.7.8.8). Catalysed by CDP-diacylglycerol---serine O-phosphatidyltransferase: MicB006_4423.
3. Phosphatidylserine => Phosphatidylethanolamine. Phosphatidylserine <=> Phosphatidylethanolamine + CO2 (R02055, EC 4.1.1.65). Catalysed by phosphatidylserine decarboxylase: MicB006_4422.

Further reactions
  1,2-Diacyl-sn-glycerol => Phosphatidate. ATP + 1,2-Diacyl-sn-glycerol <=> ADP + Phosphatidate (R02240, EC 2.7.1.107). Catalysed by diacylglycerol kinase (ATP): MicB006_6082, MicB006_2374, MicB006_2407.
  sn-Glycero-3-phosphocholine => sn-Glycerol 3-phosphate + Choline. sn-Glycero-3-phosphocholine + H2O <=> Choline + sn-Glycerol 3-phosphate (R01030, EC 3.1.4.46). Catalysed by glycerophosphoryl diester phosphodiesterase: MicB006_6226, MicB006_2230, MicB006_4615.
  sn-Glycerol 3-phosphate <=> Glycerone phosphate. sn-Glycerol 3-phosphate + NAD+ <=> Glycerone phosphate + NADH + H+ (R00842, EC 1.1.1.94). Catalysed by glycerol-3-phosphate dehydrogenase (NAD(P)+): MicB006_1360.
  1-Acyl-sn-glycerol 3-phosphate => Phosphatidate. Phosphatidate + CoA <=> 1-Acyl-sn-glycerol 3-phosphate + Acyl-CoA (R02241, EC 2.3.1.51). Catalysed by 1-acyl-sn-glycerol-3-phosphate acyltransferase: MicB006_3539, MicB006_3920, MicB006_1359.
  Glycerone phosphate => sn-Glycerol 1-phosphate. sn-Glycerol 1-phosphate + NAD+ <=> Glycerone phosphate + NADH + H+ (R05679, EC 1.1.1.261). Catalysed by glycerol-1-phosphate dehydrogenase [NAD(P)+]: MicB006_6201.
  3-(O-Geranylgeranyl)-sn-glycerol 1-phosphate => 2,3-Bis-(O-geranylgeranyl)-sn-glycerol 1-phosphate. Geranylgeranyl diphosphate + 3-(O-Geranylgeranyl)-sn-glycerol 1-phosphate <=> Diphosphate + 2,3-Bis-(O-geranylgeranyl)-sn-glycerol 1-phosphate (R04520, EC 2.5.1.42). Catalysed by geranylgeranylglycerol-phosphate geranylgeranyltransferase: MicB006_2813.
  Glycerone phosphate => sn-Glycerol 1-phosphate. sn-Glycerol 1-phosphate + NADP+ <=> Glycerone phosphate + NADPH + H+ (R05680, EC 1.1.1.261). Catalysed by glycerol-1-phosphate dehydrogenase [NAD(P)+]: MicB006_6201.
  sn-Glycerol 3-phosphate <=> Glycerone phosphate. sn-Glycerol 3-phosphate + NADP+ <=> Glycerone phosphate + NADPH + H+ (R00844, EC 1.1.1.94). Catalysed by glycerol-3-phosphate dehydrogenase (NAD(P)+): MicB006_1360.
  sn-Glycerol 3-phosphate <=> Glycerone phosphate. sn-Glycerol 3-phosphate + FAD <=> Glycerone phosphate + FADH2 (R00848, EC 1.1.5.3). Catalysed by glycerol-3-phosphate dehydrogenase: MicB006_1793.
  sn-Glycero-3-phosphoethanolamine => Ethanolamine + sn-Glycerol 3-phosphate. sn-Glycero-3-phosphoethanolamine + H2O <=> Ethanolamine + sn-Glycerol 3-phosphate (R01470, EC 3.1.4.46). Catalysed by glycerophosphoryl diester phosphodiesterase: MicB006_6226, MicB006_2230, MicB006_4615.
  CDP-diacylglycerol => Phosphatidylglycerophosphate. CDP-diacylglycerol + sn-Glycerol 3-phosphate <=> CMP + Phosphatidylglycerophosphate (R01801, EC 2.7.8.5). Catalysed by CDP-diacylglycerol---glycerol-3-phosphate 3-phosphatidyltransferase: MicB006_5323, MicB006_1532.
  CDP-diacylglycerol + Phosphatidylglycerol => Cardiolipin. Phosphatidylglycerol + CDP-diacylglycerol <=> Cardiolipin + CMP (R02030, EC 2.7.8.41). Catalysed by cardiolipin synthase (CMP-forming): MicB006_2281.

This pathway is Glycerophospholipid metabolism - Micromonospora sp. B006.
KEGG pathway micb00564
Class: Metabolism > Lipid metabolism

Modules complete in this genome
  Phosphatidylethanolamine (PE) biosynthesis, PA => PS => PE (M00093)
